Polyprenyl Metabolism in an organism or community that the file does not name
Subsystem of SRR9274648.asm1 (Gibbons-Lab/2021_microbiome_course_data), a genome-scale metabolic model of an organism or community that the file does not name. It holds 8 reactions and 3 genes.
The model file names no subsystems; reactions are grouped by the subsystem or pathway that their identifiers have in BiGG, VMH, KEGG or MetaCyc, so a group may be only a fragment of its pathway.

1. HMEDS
   2-C-methyl-D-erythritol 2,4-cyclodiphosphate + 2 Reduced ferredoxin => 2 Oxidized ferredoxin + H2O + Hmbpp c  (cytosol)
   Genes: k141_25_214

2. HMEDR
   2 H+ + Hmbpp c + NADH => H2O + Isopentenyl diphosphate + NAD+  (cytosol)
   Genes: k141_25_116

3. DCPDPS
   Farnesyl diphosphate + 7 Isopentenyl diphosphate => (E,E,E,E,E,E,E,Z,Z) Decaprenyl diphosphate + 7 Diphosphate  (cytosol)
   MetaNetX MNXR97190

4. UDPDPS2
   (E,E,E,E,E,E,E,Z,Z) Decaprenyl diphosphate + Isopentenyl diphosphate + H+ => Diphosphate + Undecaprenyl diphosphate  (cytosol)
   Genes: k141_25_211
   MetaNetX MNXR105053

5. Decaprenyl synthase (DPPS), EC 2.5.1.91
   Farnesyl diphosphate + 7 Isopentenyl diphosphate => All trans Decaprenyl diphosphate + 7 Diphosphate  (cytosol)
   Genes: k141_25_211
   Rhea 27802, 27803; KEGG R09249; MetaNetX MNXR97778

6. Undecaprenyl-diphosphate synthase (UDPDPS)
   All trans Decaprenyl diphosphate + Isopentenyl diphosphate + H+ => Diphosphate + Undecaprenyl diphosphate  (cytosol)
   Genes: k141_25_211
   MetaNetX MNXR105052

7. IPDPUDCT
   Geranylgeranyl diphosphate + 7 Isopentenyl diphosphate + H+ => 7 Diphosphate + Undecaprenyl diphosphate  (cytosol)
   Genes: k141_25_211

8. 2C-methyl-D-erythritol 2,4 cyclodiphosphate dehydratase (MECDPDH)
   2-C-methyl-D-erythritol 2,4-cyclodiphosphate + H+ => 1-hydroxy-2-methyl-2-(E)-butenyl 4-diphosphate + H2O  (cytosol)
   Genes: k141_25_214
   MetaNetX MNXR101447